A KEGG organism pathway
Organism: Helicobacter pylori Shi169 (Prokaryotes > Bacteria > Campylobacterota > Helicobacter)
Derived from the reference map by orthology, which does not show that the pathway is active here.
Only part of this genome's gene assignments is listed here.

[Reaction sequence 1]
Step 1: Phosphatidate => CDP-diacylglycerol. CTP + Phosphatidate <=> Diphosphate + CDP-diacylglycerol (R01799, EC 2.7.7.41). Catalysed by phosphatidate cytidylyltransferase: HPSH169_01240.
Step 2: CDP-diacylglycerol => Phosphatidylserine. CDP-diacylglycerol + L-Serine <=> CMP + Phosphatidylserine (R01800, EC 2.7.8.8). Catalysed by CDP-diacylglycerol---serine O-phosphatidyltransferase: HPSH169_02065.
Step 3: Phosphatidylserine => Phosphatidylethanolamine. Phosphatidylserine <=> Phosphatidylethanolamine + CO2 (R02055, EC 4.1.1.65). Catalysed by phosphatidylserine decarboxylase: HPSH169_06750.

[Further reactions]
- 1,2-Diacyl-sn-glycerol => Phosphatidate. ATP + 1,2-Diacyl-sn-glycerol <=> ADP + Phosphatidate (R02240, EC 2.7.1.107). Catalysed by diacylglycerol kinase (ATP): HPSH169_03595.
- Phosphatidylcholine => 1-Acyl-sn-glycero-3-phosphocholine. Phosphatidylcholine + H2O <=> 1-Acyl-sn-glycero-3-phosphocholine + Fatty acid (R01315, EC 3.1.1.4). Catalysed by phospholipase A1/A2: HPSH169_02570.
- Phosphatidylcholine => 2-Acyl-sn-glycero-3-phosphocholine. Phosphatidylcholine + H2O <=> 2-Acyl-sn-glycero-3-phosphocholine + Fatty acid (R01316, EC 3.1.1.32). Catalysed by phospholipase A1/A2: HPSH169_02570.
- sn-Glycerol 3-phosphate <=> Glycerone phosphate. sn-Glycerol 3-phosphate + NAD+ <=> Glycerone phosphate + NADH + H+ (R00842, EC 1.1.1.94). Catalysed by glycerol-3-phosphate dehydrogenase (NAD(P)+): gpsA (HPSH169_04890).
- 1-Acyl-sn-glycerol 3-phosphate => Phosphatidate. Phosphatidate + CoA <=> 1-Acyl-sn-glycerol 3-phosphate + Acyl-CoA (R02241, EC 2.3.1.51). Catalysed by 1-acyl-sn-glycerol-3-phosphate acyltransferase: HPSH169_06700.
- sn-Glycerol 3-phosphate <=> Glycerone phosphate. sn-Glycerol 3-phosphate + NADP+ <=> Glycerone phosphate + NADPH + H+ (R00844, EC 1.1.1.94). Catalysed by glycerol-3-phosphate dehydrogenase (NAD(P)+): gpsA.
- sn-Glycerol 3-phosphate => 1-Acyl-sn-glycerol 3-phosphate. Acyl phosphate + sn-Glycerol 3-phosphate <=> 1-Acyl-sn-glycerol 3-phosphate + Orthophosphate (R12241, EC 2.3.1.275). Catalysed by acyl phosphate:glycerol-3-phosphate acyltransferase: HPSH169_07435.
- Phosphatidylserine => 2-Acyl-sn-glycero-3-phosphoserine. Phosphatidylserine + H2O <=> 2-Acyl-sn-glycero-3-phosphoserine + Fatty acid (R04034, EC 3.1.1.32). Catalysed by phospholipase A1/A2: HPSH169_02570.
- Phosphatidylethanolamine => 1-Acyl-sn-glycero-3-phosphoethanolamine. Phosphatidylethanolamine + H2O <=> 1-Acyl-sn-glycero-3-phosphoethanolamine + Fatty acid (R02053, EC 3.1.1.4). Catalysed by phospholipase A1/A2: HPSH169_02570.
- Phosphatidylethanolamine => 2-Acyl-sn-glycero-3-phosphoethanolamine. Phosphatidylethanolamine + H2O <=> 2-Acyl-sn-glycero-3-phosphoethanolamine + Fatty acid (R02054, EC 3.1.1.32). Catalysed by phospholipase A1/A2: HPSH169_02570.
- CDP-diacylglycerol => Phosphatidate. CDP-diacylglycerol + H2O <=> CMP + Phosphatidate (R01797, EC 3.6.1.26). Catalysed by CDP-diacylglycerol pyrophosphatase: HPSH169_04455.
- CDP-diacylglycerol => Phosphatidylglycerophosphate. CDP-diacylglycerol + sn-Glycerol 3-phosphate <=> CMP + Phosphatidylglycerophosphate (R01801, EC 2.7.8.5). Catalysed by CDP-diacylglycerol---glycerol-3-phosphate 3-phosphatidyltransferase: HPSH169_02345.
- Phosphatidylglycerophosphate => Phosphatidylglycerol. Phosphatidylglycerophosphate + H2O <=> Phosphatidylglycerol + Orthophosphate (R02029, EC 3.1.3.27). Catalysed by phosphatidylglycerophosphatase A: HPSH169_03780.

Name of this pathway: Glycerophospholipid metabolism - Helicobacter pylori Shi169
KEGG pathway hhq00564
Class: Metabolism > Lipid metabolism

[Modules complete in this genome]
- Phosphatidylethanolamine (PE) biosynthesis, PA => PS => PE (M00093)
